Glycerophospholipid metabolism - Helicobacter pylori oki154
KEGG pathway hpye00564
Organism: Helicobacter pylori oki154 (Prokaryotes > Bacteria > Campylobacterota > Helicobacter)
The steps and any description are KEGG's general ones. This genome's genes are matched to them by orthology.
Class: Metabolism > Lipid metabolism

## Phosphatidylethanolamine (PE) biosynthesis, PA => PS => PE (module M00093, complete in this genome)
1. Phosphatidate => CDP-diacylglycerol. CTP + Phosphatidate <=> Diphosphate + CDP-diacylglycerol (R01799, EC 2.7.7.41). Catalysed by phosphatidate cytidylyltransferase: HPOKI154_01175.
2. CDP-diacylglycerol => Phosphatidylserine. CDP-diacylglycerol + L-Serine <=> CMP + Phosphatidylserine (R01800, EC 2.7.8.8). Catalysed by CDP-diacylglycerol---serine O-phosphatidyltransferase: HPOKI154_01990.
3. Phosphatidylserine => Phosphatidylethanolamine. Phosphatidylserine <=> Phosphatidylethanolamine + CO2 (R02055, EC 4.1.1.65). Catalysed by phosphatidylserine decarboxylase: HPOKI154_06865.

## Further reactions
  1,2-Diacyl-sn-glycerol => Phosphatidate. ATP + 1,2-Diacyl-sn-glycerol <=> ADP + Phosphatidate (R02240, EC 2.7.1.107). Catalysed by diacylglycerol kinase (ATP): HPOKI154_03560.
  Phosphatidylcholine => 1-Acyl-sn-glycero-3-phosphocholine. Phosphatidylcholine + H2O <=> 1-Acyl-sn-glycero-3-phosphocholine + Fatty acid (R01315, EC 3.1.1.4). Catalysed by phospholipase A1/A2: HPOKI154_02720.
  Phosphatidylcholine => 2-Acyl-sn-glycero-3-phosphocholine. Phosphatidylcholine + H2O <=> 2-Acyl-sn-glycero-3-phosphocholine + Fatty acid (R01316, EC 3.1.1.32). Catalysed by phospholipase A1/A2: HPOKI154_02720.
  sn-Glycerol 3-phosphate <=> Glycerone phosphate. sn-Glycerol 3-phosphate + NAD+ <=> Glycerone phosphate + NADH + H+ (R00842, EC 1.1.1.94). Catalysed by glycerol-3-phosphate dehydrogenase (NAD(P)+): HPOKI154_04900.
  1-Acyl-sn-glycerol 3-phosphate => Phosphatidate. Phosphatidate + CoA <=> 1-Acyl-sn-glycerol 3-phosphate + Acyl-CoA (R02241, EC 2.3.1.51). Catalysed by 1-acyl-sn-glycerol-3-phosphate acyltransferase: HPOKI154_06825.
  sn-Glycerol 3-phosphate <=> Glycerone phosphate. sn-Glycerol 3-phosphate + NADP+ <=> Glycerone phosphate + NADPH + H+ (R00844, EC 1.1.1.94). Catalysed by glycerol-3-phosphate dehydrogenase (NAD(P)+): HPOKI154_04900.
  sn-Glycerol 3-phosphate => 1-Acyl-sn-glycerol 3-phosphate. Acyl phosphate + sn-Glycerol 3-phosphate <=> 1-Acyl-sn-glycerol 3-phosphate + Orthophosphate (R12241, EC 2.3.1.275). Catalysed by acyl phosphate:glycerol-3-phosphate acyltransferase: HPOKI154_07560.
  Phosphatidylserine => 2-Acyl-sn-glycero-3-phosphoserine. Phosphatidylserine + H2O <=> 2-Acyl-sn-glycero-3-phosphoserine + Fatty acid (R04034, EC 3.1.1.32). Catalysed by phospholipase A1/A2: HPOKI154_02720.
  Phosphatidylethanolamine => 1-Acyl-sn-glycero-3-phosphoethanolamine. Phosphatidylethanolamine + H2O <=> 1-Acyl-sn-glycero-3-phosphoethanolamine + Fatty acid (R02053, EC 3.1.1.4). Catalysed by phospholipase A1/A2: HPOKI154_02720.
  Phosphatidylethanolamine => 2-Acyl-sn-glycero-3-phosphoethanolamine. Phosphatidylethanolamine + H2O <=> 2-Acyl-sn-glycero-3-phosphoethanolamine + Fatty acid (R02054, EC 3.1.1.32). Catalysed by phospholipase A1/A2: HPOKI154_02720.
  CDP-diacylglycerol => Phosphatidate. CDP-diacylglycerol + H2O <=> CMP + Phosphatidate (R01797, EC 3.6.1.26). Catalysed by CDP-diacylglycerol pyrophosphatase: HPOKI154_04440.
  CDP-diacylglycerol => Phosphatidylglycerophosphate. CDP-diacylglycerol + sn-Glycerol 3-phosphate <=> CMP + Phosphatidylglycerophosphate (R01801, EC 2.7.8.5). Catalysed by CDP-diacylglycerol---glycerol-3-phosphate 3-phosphatidyltransferase: HPOKI154_02265.
  Phosphatidylglycerophosphate => Phosphatidylglycerol. Phosphatidylglycerophosphate + H2O <=> Phosphatidylglycerol + Orthophosphate (R02029, EC 3.1.3.27). Catalysed by phosphatidylglycerophosphatase A: HPOKI154_03740.

## Modules complete in this genome
  Phosphatidylethanolamine (PE) biosynthesis, PA => PS => PE (M00093)
